Citric acid cycle in Enterococcus faecium 1230933
Subsystem of AGORA2 Enterococcus faecium 1230933, a genome-scale metabolic model of Enterococcus faecium 1230933, version 2.01. It holds 9 reactions and 11 genes.

reaction | equation | compartment | EC | gene rule | PMID
Citrate Lyase | Citrate → Acetate + Oxaloacetate | cytosol | 4.1.3.6 | EFPG_RS14130 or EFPG_RS14135 or EFPG_RS14125 | -
Malate Dehydrogenase | L-malate + NAD+ ⇌ H+ + NADH + Oxaloacetate | cytosol | 1.1.1.299, 1.1.1.37 | 565656.3.1909_38.peg | -
ITP oxaloacetate carboxy lyase adding ITP phosphoenolpyruvate forming, irreversible | ITP(3-) + Oxaloacetate → CO2 + IDP(3-) + Phosphoenolpyruvate | cytosol | - | EFPG_RS06795 or coaC | -
phosphoenolpyruvate carboxykinase | ATP + Oxaloacetate → ADP + CO2 + Phosphoenolpyruvate | cytosol | 4.1.1.49 | 565656.3.1433_20.peg | -
malic enzyme (NAD) | L-malate + NAD+ → CO2 + NADH + Pyruvate | cytosol | 1.1.1.38 | EFPG_RS08585 or WP_002296476.1 | -
fumarate reductase | Fumarate + Menaquinol 8 → Menaquinone 8 + Succinate | cytosol | 1.3.99.1 | 565656.3.1171_22.peg | -
succinate dehydrogenase | FAD + Succinate ⇌ FADH2 + Fumarate | cytosol | 1.3.5.2 | EFPG_RS06775 | -
fumarate reductase | 2-Demethylmenaquinol 8 + Fumarate → 2-Demethylmenaquinone 8 + Succinate | cytosol | 1.3.99.1 | 565656.3.1171_22.peg | -
fumarate reductase | Fumarate + Ubiquinol-8 → Ubiquinone-8 + Succinate | cytosol | 1.3.99.1 | - | -